Cardiolipin Biosynthesis CL(16:1(9Z)/18:2(9Z,12Z)/16:1(9Z)/22:6(4Z,7Z,10Z,13Z,16Z,19Z)) (SMP0093208, PW094229)

Organism: Rattus norvegicus
Category: Metabolite Pathway / Metabolic

Description:
Cardiolipin (CL) is an important component of the inner mitochondrial membrane where it constitutes about 20% of the total lipid composition. It is essential for the optimal function of numerous enzymes that are involved in mitochondrial energy metabolism (Wikipedia). Cardiolipin biosynthesis occurs mainly in the mitochondria, but there also exists an alternative synthesis route for CDP-diacylglycerol that takes place in the endoplasmic reticulum. This second route may supplement this pathway. All membrane-localized enzymes are coloured dark green in the image. First, dihydroxyacetone phosphate (or glycerone phosphate) from glycolysis is used by the cytosolic enzyme glycerol-3-phosphate dehydrogenase [NAD(+)] to synthesize sn-glycerol 3-phosphate. Second, the mitochondrial outer membrane enzyme glycerol-3-phosphate acyltransferase esterifies an acyl-group to the sn-1 position of sn-glycerol 3-phosphate to form 1-acyl-sn-glycerol 3-phosphate (lysophosphatidic acid or LPA). Third, the enzyme 1-acyl-sn-glycerol-3-phosphate acyltransferase converts LPA into phosphatidic acid (PA or 1,2-diacyl-sn-glycerol 3-phosphate) by esterifying an acyl-group to the sn-2 position of the glycerol backbone. PA is then transferred to the inner mitochondrial membrane to continue cardiolipin synthesis. Fourth, magnesium-dependent phosphatidate cytidylyltransferase catalyzes the conversion of PA into CDP-diacylglycerol. Fifth, CDP-diacylglycerol--glycerol-3-phosphate 3-phosphatidyltransferase synthesizes phosphatidylglycerophosphate (PGP). Sixth, phosphatidylglycerophosphatase and protein-tyrosine phosphatase dephosphorylates PGP to form phosphatidylglycerol (PG). Last, cardiolipin synthase catalyzes the synthesis of cardiolipin by transferring a phosphatidyl group from a second CDP-diacylglycerol to PG. It requires a divalent metal cation cofactor.

Proteins:
Phosphatidate cytidylyltransferase (Cds2, G3V8W2); Phosphatidylglycerophosphatase and protein-tyrosine phosphatase 1 (Ptpmt1, G3V7B6); CDP-diacylglycerol--glycerol-3-phosphate 3-phosphatidyltransferase (Pgs1, D4A5W8); Cardiolipin synthase (CMP-forming) (Crls1, Q5U2V5); Glycerol-3-phosphate dehydrogenase [NAD(+)] (Gpd1l, D3ZAP9); Glycerol-3-phosphate acyltransferase 2, mitochondrial (Gpat2, D3ZI76); 1-acylglycerol-3-phosphate O-acyltransferase 1

Metabolites:
CDP-DG(16:1(9Z)/18:2(9Z,12Z)); CDP-DG(16:1(9Z)/22:6(4Z,7Z,10Z,13Z,16Z,19Z)); CL(16:1(9Z)/18:2(9Z,12Z)/16:1(9Z)/22:6(4Z,7Z,10Z,13Z,16Z,19Z)); Coenzyme A; Cytidine monophosphate; Cytidine triphosphate; Dihydroxyacetone phosphate; Glycerol 3-phosphate; Hydrogen Ion; LPA(16:1(9Z)/0:0); Linoleoyl-CoA; NAD; NADH; PA(16:1(9Z)/18:2(9Z,12Z)); PG(16:1(9Z)/18:2(9Z,12Z)); PGP(16:1(9Z)/18:2(9Z,12Z)); Palmitoleyl-CoA; Phosphate; Pyrophosphate; Water

Steps:
1. NADH + Dihydroxyacetone phosphate + Hydrogen Ion => NAD + Glycerol 3-phosphate; catalyst: Glycerol-3-phosphate dehydrogenase [NAD(+)], cytoplasmic (Gpd1l)
2. Palmitoleyl-CoA + Glycerol 3-phosphate => Coenzyme A + LPA(16:1(9Z)/0:0); catalyst: Glycerol-3-phosphate acyltransferase 2, mitochondrial (Gpat2)
3. Linoleoyl-CoA + LPA(16:1(9Z)/0:0) => Coenzyme A + PA(16:1(9Z)/18:2(9Z,12Z)); catalyst: 1-acylglycerol-3-phosphate O-acyltransferase 1
4. Transport: PA(16:1(9Z)/18:2(9Z,12Z)) [Mitochondrial Outer Membrane] => PA(16:1(9Z)/18:2(9Z,12Z)) [Mitochondrial Inner Membrane]
5. PA(16:1(9Z)/18:2(9Z,12Z)) + Cytidine triphosphate => Pyrophosphate + CDP-DG(16:1(9Z)/18:2(9Z,12Z)); catalyst: Phosphatidate cytidylyltransferase (Cds2); EC 2.7.7.41
6. CDP-DG(16:1(9Z)/18:2(9Z,12Z)) + Glycerol 3-phosphate => Cytidine monophosphate + PGP(16:1(9Z)/18:2(9Z,12Z)); catalyst: CDP-diacylglycerol--glycerol-3-phosphate 3-phosphatidyltransferase (Pgs1); EC 2.7.8.5
7. Water + PGP(16:1(9Z)/18:2(9Z,12Z)) => PG(16:1(9Z)/18:2(9Z,12Z)) + Phosphate; catalyst: Phosphatidylglycerophosphatase and protein-tyrosine phosphatase 1 (Ptpmt1)
8. CDP-DG(16:1(9Z)/22:6(4Z,7Z,10Z,13Z,16Z,19Z)) + PG(16:1(9Z)/18:2(9Z,12Z)) => CL(16:1(9Z)/18:2(9Z,12Z)/16:1(9Z)/22:6(4Z,7Z,10Z,13Z,16Z,19Z)) + Cytidine monophosphate; catalyst: Cardiolipin synthase (CMP-forming) (Crls1)

Linked pathways:
Glycolysis via Dihydroxyacetone phosphate

References:
PMID 15057822, PMID 22673903, PMID 15489334, PMID 15632090